Threonine and Lysine Metabolism in an organism or community that the file does not name
Subsystem of lane122s000525_bin.1.p (franciscozorrilla/soil_auxo), a genome-scale metabolic model of an organism or community that the file does not name. It holds 10 reactions and 7 genes.
The model file names no subsystems; reactions are grouped by the subsystem or pathway that their identifiers have in BiGG, VMH, KEGG or MetaCyc, so a group may be only a fragment of its pathway.

- L-Aspartate + ATP <=> 4-Phospho-L-aspartate + ADP in the cytosol. Aspartate kinase (EC 2.7.2.4), no gene assigned.
- L-Allo-threonine + NADP+ <=> L-2-Amino-3-oxobutanoate + H+ + NADPH in the cytosol. L-allo-threonine dehydrogenase (EC 1.1.1.381), encoded by NODE_2_length_1021129_cov_171_744658_746.
- LL-2,6-Diaminoheptanedioate <=> Meso-2,6-Diaminoheptanedioate in the cytosol. Diaminopimelate epimerase (EC 5.1.1.7), no gene assigned.
- Meso-2,6-Diaminoheptanedioate + H+ => CO2 + L-Lysine in the cytosol. Diaminopimelate decarboxylase (EC 4.1.1.20), no gene assigned.
- ATP + L-Homoserine => ADP + H+ + O-Phospho-L-homoserine in the cytosol. Homoserine kinase (EC 2.7.1.39), no gene assigned.
- H2O + O-Phospho-L-homoserine => Phosphate + L-Threonine in the cytosol. Threonine synthase (EC 4.2.3.1), encoded by NODE_2_length_1021129_cov_171_744658_705.
- L-Threonine => Acetaldehyde + Glycine in the cytosol. Threonine aldolase (EC 4.1.2.48, 4.1.2.5), encoded by NODE_1_length_1426817_cov_212_160511_534.
- L-Allo-threonine => Acetaldehyde + Glycine in the cytosol. L-allo-Threonine Aldolase, no gene assigned.
- L-Homoserine + NADP+ <=> L-Aspartate 4-semialdehyde + H+ + NADPH in the cytosol. Homoserine dehydrogenase (NADPH) (EC 1.1.1.3), no gene assigned.
- L-Aspartate 4-semialdehyde + Pyruvate => 2,3-Dihydrodipicolinate + 2 H2O + H+ in the cytosol. Dihydrodipicolinate synthase, encoded by NODE_1_length_1426817_cov_212_160511_902 or NODE_1_length_1426817_cov_212_160511_983 or NODE_2_length_1021129_cov_171_744658_356 or NODE_7_length_97690_cov_155_606692_52.

Genes: NODE_2_length_1021129_cov_171_744658_746, NODE_1_length_1426817_cov_212_160511_902, NODE_1_length_1426817_cov_212_160511_983, NODE_2_length_1021129_cov_171_744658_356, NODE_7_length_97690_cov_155_606692_52, NODE_1_length_1426817_cov_212_160511_534, NODE_2_length_1021129_cov_171_744658_705